A KEGG organism pathway
Organism: Halohasta litchfieldiae (Prokaryotes > Archaea > Methanobacteriota > Halohasta)
Derived from the reference map by orthology, which does not show that the pathway is active here.
Only part of this genome's gene assignments is listed here. (part 1 of 5)

Reaction sequence 1 (genes listed for only part of it):
1) Acetyl-CoA + Oxaloacetate <=> Citrate. Citrate + CoA <=> Acetyl-CoA + H2O + Oxaloacetate (R00351, EC 2.3.3.1, 2.3.3.5). Catalysed by citrate synthase: halTADL_0686, halTADL_0824.
2) Citrate <=> Isocitrate. Citrate <=> cis-Aconitate + H2O (R01325, EC 4.2.1.3). Catalysed by aconitate hydratase: halTADL_2902. Then: Isocitrate <=> cis-Aconitate + H2O (R01900, EC 4.2.1.3). Catalysed by aconitate hydratase: halTADL_2902. Alternatively: Citrate <=> Isocitrate (R01324, EC 4.2.1.3). Catalysed by aconitate hydratase: halTADL_2902.
3) Isocitrate <=> 2-Oxoglutarate. Isocitrate + NADP+ <=> Oxalosuccinate + NADPH + H+ (R01899, EC 1.1.1.42). Catalysed by isocitrate dehydrogenase: halTADL_0758. Then: Oxalosuccinate <=> 2-Oxoglutarate + CO2 (R00268, EC 1.1.1.42). Catalysed by isocitrate dehydrogenase: halTADL_0758. Alternatively: Isocitrate + NADP+ <=> 2-Oxoglutarate + CO2 + NADPH + H+ (R00267, EC 1.1.1.42). Catalysed by isocitrate dehydrogenase: halTADL_0758.
4) 2-Oxoglutarate + Enzyme N6-(lipoyl)lysine => [Dihydrolipoyllysine-residue succinyltransferase] S-succinyldihydrolipoyllysine. Reaction R00621 then R03316 or R01700.
5) [Dihydrolipoyllysine-residue succinyltransferase] S-succinyldihydrolipoyllysine => Succinyl-CoA + Enzyme N6-(dihydrolipoyl)lysine. Reaction R02570.
6) Enzyme N6-(dihydrolipoyl)lysine <=> Enzyme N6-(lipoyl)lysine. Enzyme N6-(dihydrolipoyl)lysine + NAD+ <=> Enzyme N6-(lipoyl)lysine + NADH + H+ (R07618, EC 1.8.1.4). Catalysed by dihydrolipoyl dehydrogenase: halTADL_0430, halTADL_2144.
* Alternative to steps 4-5: 2-Oxoglutarate <=> Succinyl-CoA. 2 Reduced ferredoxin + Succinyl-CoA + CO2 + 2 H+ <=> 2 Oxidized ferredoxin + 2-Oxoglutarate + CoA (R01197, EC 1.2.7.11, 1.2.7.3). Catalysed by 2-oxoglutarate/2-oxoacid ferredoxin oxidoreductase subunit alpha: halTADL_1013; 2-oxoglutarate/2-oxoacid ferredoxin oxidoreductase subunit beta: halTADL_1012.
7) Succinyl-CoA <=> Succinate. ATP + Succinate + CoA <=> ADP + Orthophosphate + Succinyl-CoA (R00405, EC 6.2.1.5). Catalysed by succinyl-CoA synthetase alpha subunit: halTADL_0569; succinyl-CoA synthetase beta subunit: halTADL_0568.
8) Succinate <=> Fumarate. Quinone + Succinate <=> Hydroquinone + Fumarate (R02164, EC 1.3.5.1). Catalysed by succinate dehydrogenase flavoprotein subunit: halTADL_0445, halTADL_0783; succinate dehydrogenase iron-sulfur subunit: halTADL_0444; succinate dehydrogenase cytochrome b subunit: halTADL_0442; succinate dehydrogenase membrane anchor subunit: halTADL_0443.
9) Fumarate <=> (S)-Malate. (S)-Malate <=> Fumarate + H2O (R01082, EC 4.2.1.2). Catalysed by fumarate hydratase, class II: halTADL_0161.
10) (S)-Malate <=> Oxaloacetate. (S)-Malate + NAD+ <=> Oxaloacetate + NADH + H+ (R00342, EC 1.1.1.37). Catalysed by malate dehydrogenase: halTADL_2052.

Reaction sequence 2:
1) Pyruvate <=> (S)-2-Acetolactate. (S)-2-Acetolactate + CO2 <=> 2 Pyruvate (R00226, EC 2.2.1.6). Catalysed by acetolactate synthase I/II/III large subunit: halTADL_0360, halTADL_2932; acetolactate synthase I/III small subunit: halTADL_0361.
2) (S)-2-Acetolactate <=> 3-Hydroxy-3-methyl-2-oxobutanoic acid (R05071, EC 1.1.1.86). Catalysed by ketol-acid reductoisomerase: halTADL_0362.
3) 3-Hydroxy-3-methyl-2-oxobutanoic acid => (R)-2,3-Dihydroxy-3-methylbutanoate. (R)-2,3-Dihydroxy-3-methylbutanoate + NADP+ <=> 3-Hydroxy-3-methyl-2-oxobutanoic acid + NADPH + H+ (R04440, EC 1.1.1.86). Catalysed by ketol-acid reductoisomerase: halTADL_0362.
* Alternative to steps 2-3: (S)-2-Acetolactate => (R)-2,3-Dihydroxy-3-methylbutanoate. (R)-2,3-Dihydroxy-3-methylbutanoate + NADP+ <=> (S)-2-Acetolactate + NADPH + H+ (R04439, EC 1.1.1.86). Catalysed by ketol-acid reductoisomerase: halTADL_0362.
4) (R)-2,3-Dihydroxy-3-methylbutanoate <=> 3-Methyl-2-oxobutanoic acid. (R)-2,3-Dihydroxy-3-methylbutanoate <=> 3-Methyl-2-oxobutanoic acid + H2O (R04441, EC 4.2.1.9). Catalysed by dihydroxy-acid dehydratase: halTADL_2417.
5) 3-Methyl-2-oxobutanoic acid <=> L-Valine. L-Valine + 2-Oxoglutarate <=> 3-Methyl-2-oxobutanoic acid + L-Glutamate (R01214, EC 2.6.1.42). Catalysed by branched-chain amino acid aminotransferase: halTADL_0931, halTADL_1961.
6) New starting compound: 2-Oxobutanoate <=> (S)-2-Aceto-2-hydroxybutanoate. Pyruvate + 2-Oxobutanoate <=> (S)-2-Aceto-2-hydroxybutanoate + CO2 (R08648, EC 2.2.1.6). Catalysed by acetolactate synthase I/II/III large subunit: halTADL_0360, halTADL_2932; acetolactate synthase I/III small subunit: halTADL_0361.
7) (S)-2-Aceto-2-hydroxybutanoate <=> (R)-3-Hydroxy-3-methyl-2-oxopentanoate (R05069, EC 1.1.1.86). Catalysed by ketol-acid reductoisomerase: halTADL_0362.
8) (R)-3-Hydroxy-3-methyl-2-oxopentanoate => (R)-2,3-Dihydroxy-3-methylpentanoate. (R)-2,3-Dihydroxy-3-methylpentanoate + NADP+ <=> (R)-3-Hydroxy-3-methyl-2-oxopentanoate + NADPH + H+ (R05068, EC 1.1.1.86). Catalysed by ketol-acid reductoisomerase: halTADL_0362.
9) (R)-2,3-Dihydroxy-3-methylpentanoate <=> (S)-3-Methyl-2-oxopentanoic acid. (R)-2,3-Dihydroxy-3-methylpentanoate <=> (S)-3-Methyl-2-oxopentanoic acid + H2O (R05070, EC 4.2.1.9). Catalysed by dihydroxy-acid dehydratase: halTADL_2417.
10) (S)-3-Methyl-2-oxopentanoic acid <=> L-Isoleucine. L-Isoleucine + 2-Oxoglutarate <=> (S)-3-Methyl-2-oxopentanoic acid + L-Glutamate (R02199, EC 2.6.1.42). Catalysed by branched-chain amino acid aminotransferase: halTADL_0931, halTADL_1961.

Reaction sequence 3:
1) 5-Phospho-alpha-D-ribose 1-diphosphate + L-Glutamine <=> 5-Phosphoribosylamine. 5-Phosphoribosylamine + Diphosphate + L-Glutamate <=> L-Glutamine + 5-Phospho-alpha-D-ribose 1-diphosphate + H2O (R01072, EC 2.4.2.14). Catalysed by amidophosphoribosyltransferase: halTADL_2979.
2) 5-Phosphoribosylamine <=> 5'-Phosphoribosylglycinamide. ATP + 5-Phosphoribosylamine + Glycine <=> ADP + Orthophosphate + 5'-Phosphoribosylglycinamide (R04144, EC 6.3.4.13). Catalysed by phosphoribosylamine---glycine ligase: halTADL_3003.
3) 5'-Phosphoribosylglycinamide <=> 5'-Phosphoribosyl-N-formylglycinamide. 10-Formyltetrahydrofolate + 5'-Phosphoribosylglycinamide <=> Tetrahydrofolate + 5'-Phosphoribosyl-N-formylglycinamide (R04325, EC 2.1.2.2). Catalysed by phosphoribosylglycinamide/phosphoribosylaminoimidazolecarboxamide formyltransferase: halTADL_0571.
4) 5'-Phosphoribosyl-N-formylglycinamide <=> 2-(Formamido)-N1-(5'-phosphoribosyl)acetamidine. ATP + 5'-Phosphoribosyl-N-formylglycinamide + L-Glutamine + H2O <=> ADP + Orthophosphate + 2-(Formamido)-N1-(5'-phosphoribosyl)acetamidine + L-Glutamate (R04463, EC 6.3.5.3). Catalysed by phosphoribosylformylglycinamidine synthase subunit PurS: halTADL_3050; phosphoribosylformylglycinamidine synthase subunit PurQ / glutaminase: halTADL_3049; phosphoribosylformylglycinamidine synthase subunit PurL: halTADL_2726.
5) 2-(Formamido)-N1-(5'-phosphoribosyl)acetamidine <=> Aminoimidazole ribotide. ATP + 2-(Formamido)-N1-(5'-phosphoribosyl)acetamidine <=> ADP + Orthophosphate + Aminoimidazole ribotide (R04208, EC 6.3.3.1). Catalysed by phosphoribosylformylglycinamidine cyclo-ligase: halTADL_2931.
6) Aminoimidazole ribotide <=> 5-Carboxyamino-1-(5-phospho-D-ribosyl)imidazole. ATP + Aminoimidazole ribotide + HCO3- <=> ADP + Orthophosphate + 5-Carboxyamino-1-(5-phospho-D-ribosyl)imidazole (R07404, EC 6.3.4.18). Catalysed by 5-(carboxyamino)imidazole ribonucleotide synthase: halTADL_3087.
7) 5-Carboxyamino-1-(5-phospho-D-ribosyl)imidazole <=> 1-(5-Phospho-D-ribosyl)-5-amino-4-imidazolecarboxylate (R07405, EC 5.4.99.18). Catalysed by 5-(carboxyamino)imidazole ribonucleotide mutase: halTADL_3088.
8) 1-(5-Phospho-D-ribosyl)-5-amino-4-imidazolecarboxylate <=> 1-(5'-Phosphoribosyl)-5-amino-4-(N-succinocarboxamide)-imidazole. ATP + 1-(5-Phospho-D-ribosyl)-5-amino-4-imidazolecarboxylate + L-Aspartate <=> ADP + Orthophosphate + 1-(5'-Phosphoribosyl)-5-amino-4-(N-succinocarboxamide)-imidazole (R04591, EC 6.3.2.6). Catalysed by phosphoribosylaminoimidazole-succinocarboxamide synthase: halTADL_3052.
9) 1-(5'-Phosphoribosyl)-5-amino-4-(N-succinocarboxamide)-imidazole <=> 1-(5'-Phosphoribosyl)-5-amino-4-imidazolecarboxamide. 1-(5'-Phosphoribosyl)-5-amino-4-(N-succinocarboxamide)-imidazole <=> Fumarate + 1-(5'-Phosphoribosyl)-5-amino-4-imidazolecarboxamide (R04559, EC 4.3.2.2). Catalysed by adenylosuccinate lyase: halTADL_0572.
10) 1-(5'-Phosphoribosyl)-5-amino-4-imidazolecarboxamide <=> 1-(5'-Phosphoribosyl)-5-formamido-4-imidazolecarboxamide. 10-Formyltetrahydrofolate + 1-(5'-Phosphoribosyl)-5-amino-4-imidazolecarboxamide <=> Tetrahydrofolate + 1-(5'-Phosphoribosyl)-5-formamido-4-imidazolecarboxamide (R04560, EC 2.1.2.3). Catalysed by phosphoribosylglycinamide/phosphoribosylaminoimidazolecarboxamide formyltransferase: halTADL_0571.
11) 1-(5'-Phosphoribosyl)-5-formamido-4-imidazolecarboxamide <=> IMP. IMP + H2O <=> 1-(5'-Phosphoribosyl)-5-formamido-4-imidazolecarboxamide (R01127, EC 3.5.4.10). Catalysed by IMP cyclohydrolase: halTADL_1902.

Reaction sequence 4:
1) Glycerone phosphate <=> D-Glyceraldehyde 3-phosphate. D-Glyceraldehyde 3-phosphate <=> Glycerone phosphate (R01015, EC 5.3.1.1). Catalysed by triosephosphate isomerase (TIM): halTADL_2532.
2) D-Glyceraldehyde 3-phosphate <=> 3-Phospho-D-glyceroyl phosphate. D-Glyceraldehyde 3-phosphate + Orthophosphate + NAD+ <=> 3-Phospho-D-glyceroyl phosphate + NADH + H+ (R01061, EC 1.2.1.12, 1.2.1.59). Catalysed by glyceraldehyde 3-phosphate dehydrogenase (phosphorylating): halTADL_0817; glyceraldehyde-3-phosphate dehydrogenase (NAD(P)+) (phosphorylating): halTADL_0684, halTADL_1211. Alternatively: D-Glyceraldehyde 3-phosphate + Orthophosphate + NADP+ <=> 3-Phospho-D-glyceroyl phosphate + NADPH + H+ (R01063, EC 1.2.1.59). Catalysed by glyceraldehyde-3-phosphate dehydrogenase (NAD(P)+) (phosphorylating): halTADL_0684, halTADL_1211.
3) 3-Phospho-D-glyceroyl phosphate <=> 3-Phospho-D-glycerate. ATP + 3-Phospho-D-glycerate <=> ADP + 3-Phospho-D-glyceroyl phosphate (R01512, EC 2.7.2.3). Catalysed by phosphoglycerate kinase: halTADL_0816.
4) 3-Phospho-D-glycerate <=> 2-Phospho-D-glycerate. 2-Phospho-D-glycerate <=> 3-Phospho-D-glycerate (R01518, EC 5.4.2.11, 5.4.2.12). Catalysed by 2,3-bisphosphoglycerate-independent phosphoglycerate mutase: halTADL_0337; 2,3-bisphosphoglycerate-dependent phosphoglycerate mutase: halTADL_2190.
5) 2-Phospho-D-glycerate <=> Phosphoenolpyruvate. 2-Phospho-D-glycerate <=> Phosphoenolpyruvate + H2O (R00658, EC 4.2.1.11). Catalysed by enolase 1/2/3: halTADL_2780.
6) Phosphoenolpyruvate <=> Pyruvate. ATP + Pyruvate <=> ADP + Phosphoenolpyruvate (R00200, EC 2.7.1.40). Catalysed by pyruvate kinase: halTADL_0792, halTADL_3014.

Reaction sequence 5 (genes listed for only part of it):
1) Acetyl-CoA <=> Acetoacetyl-CoA. 2 Acetyl-CoA <=> CoA + Acetoacetyl-CoA (R00238, EC 2.3.1.16, 2.3.1.9). Catalysed by acetyl-CoA C-acetyltransferase: halTADL_0920, halTADL_3136; acetyl-CoA acyltransferase: halTADL_3329.
2) Acetoacetyl-CoA + Acetyl-CoA <=> (S)-3-Hydroxy-3-methylglutaryl-CoA. (S)-3-Hydroxy-3-methylglutaryl-CoA + CoA <=> Acetyl-CoA + H2O + Acetoacetyl-CoA (R01978, EC 2.3.3.10). Catalysed by hydroxymethylglutaryl-CoA synthase: halTADL_0750.
3) (S)-3-Hydroxy-3-methylglutaryl-CoA <=> (R)-Mevalonate. (R)-Mevalonate + CoA + 2 NADP+ <=> (S)-3-Hydroxy-3-methylglutaryl-CoA + 2 NADPH + 2 H+ (R02082, EC 1.1.1.34). Catalysed by hydroxymethylglutaryl-CoA reductase (NADPH): halTADL_0487.
4) (R)-Mevalonate <=> (R)-5-Phosphomevalonate. ATP + (R)-Mevalonate <=> ADP + (R)-5-Phosphomevalonate (R02245, EC 2.7.1.36). Catalysed by mevalonate kinase: halTADL_0075.
5) (R)-5-Phosphomevalonate <=> trans-Anhydromevalonate 5-phosphate. Reaction R12894.
6) trans-Anhydromevalonate 5-phosphate <=> Isopentenyl phosphate. Reaction R12895.
* Alternative to steps 5-6: (R)-5-Phosphomevalonate <=> Isopentenyl phosphate. (R)-5-Phosphomevalonate + ATP <=> Isopentenyl phosphate + ADP + Orthophosphate + CO2 (R10561, EC 4.1.1.99). Catalysed by phosphomevalonate decarboxylase: halTADL_3034.
7) From the product of step 3: (R)-Mevalonate <=> (R)-Mevalonate 3-phosphate. Reaction R10779.
8) (R)-Mevalonate 3-phosphate <=> (R)-Mevalonate 3,5-bisphosphate. Reaction R10780.
9) (R)-Mevalonate 3,5-bisphosphate <=> Isopentenyl phosphate. Reaction R10781.
10) Isopentenyl phosphate <=> Isopentenyl diphosphate. ATP + Isopentenyl phosphate <=> ADP + Isopentenyl diphosphate (R10093, EC 2.7.4.26). Catalysed by isopentenyl phosphate kinase: halTADL_0076.
11) Isopentenyl diphosphate <=> Dimethylallyl diphosphate (R01123, EC 5.3.3.2). Catalysed by isopentenyl-diphosphate Delta-isomerase: halTADL_0834.

Reaction sequence 6:
1) Chorismate <=> Anthranilate. Chorismate + Ammonia <=> Anthranilate + Pyruvate + H2O (R00985, EC 4.1.3.27). Catalysed by anthranilate synthase component I: halTADL_0887, halTADL_0933; anthranilate synthase component II: halTADL_0886, halTADL_0932. Alternatively: Chorismate + L-Glutamine <=> Anthranilate + Pyruvate + L-Glutamate (R00986, EC 4.1.3.27). Catalysed by anthranilate synthase component I: halTADL_0887, halTADL_0933; anthranilate synthase component II: halTADL_0886, halTADL_0932.
2) Anthranilate <=> N-(5-Phospho-D-ribosyl)anthranilate. N-(5-Phospho-D-ribosyl)anthranilate + Diphosphate <=> Anthranilate + 5-Phospho-alpha-D-ribose 1-diphosphate (R01073, EC 2.4.2.18). Catalysed by anthranilate phosphoribosyltransferase: halTADL_0889, halTADL_3066.
3) N-(5-Phospho-D-ribosyl)anthranilate <=> 1-(2-Carboxyphenylamino)-1-deoxy-D-ribulose 5-phosphate (R03509, EC 5.3.1.24). Catalysed by phosphoribosylanthranilate isomerase: halTADL_0888.
4) 1-(2-Carboxyphenylamino)-1-deoxy-D-ribulose 5-phosphate <=> Indoleglycerol phosphate. 1-(2-Carboxyphenylamino)-1-deoxy-D-ribulose 5-phosphate <=> Indoleglycerol phosphate + CO2 + H2O (R03508, EC 4.1.1.48). Catalysed by indole-3-glycerol phosphate synthase: halTADL_0578.
5) Indoleglycerol phosphate <=> L-Tryptophan. L-Serine + Indoleglycerol phosphate <=> L-Tryptophan + D-Glyceraldehyde 3-phosphate + H2O (R02722, EC 4.2.1.20). Catalysed by tryptophan synthase alpha chain: halTADL_0576; tryptophan synthase beta chain: halTADL_0577.

Reaction sequence 7:
1) L-Aspartate <=> 4-Phospho-L-aspartate. ATP + L-Aspartate <=> ADP + 4-Phospho-L-aspartate (R00480, EC 2.7.2.4). Catalysed by aspartate kinase: halTADL_1916.
2) 4-Phospho-L-aspartate <=> L-Aspartate 4-semialdehyde. L-Aspartate 4-semialdehyde + Orthophosphate + NADP+ <=> 4-Phospho-L-aspartate + NADPH + H+ (R02291, EC 1.2.1.11). Catalysed by aspartate-semialdehyde dehydrogenase: halTADL_0714.
3) L-Aspartate 4-semialdehyde <=> L-Homoserine. L-Homoserine + NAD+ <=> L-Aspartate 4-semialdehyde + NADH + H+ (R01773, EC 1.1.1.3). Catalysed by homoserine dehydrogenase: halTADL_0649. Alternatively: L-Homoserine + NADP+ <=> L-Aspartate 4-semialdehyde + NADPH + H+ (R01775, EC 1.1.1.3). Catalysed by homoserine dehydrogenase: halTADL_0649.
4) L-Homoserine <=> O-Phospho-L-homoserine. ATP + L-Homoserine <=> ADP + O-Phospho-L-homoserine (R01771, EC 2.7.1.39). Catalysed by homoserine kinase: halTADL_3360.
5) O-Phospho-L-homoserine <=> L-Threonine. O-Phospho-L-homoserine + H2O <=> L-Threonine + Orthophosphate (R01466, EC 4.2.3.1). Catalysed by threonine synthase: halTADL_0947, halTADL_2266.

Reaction sequence 8:
1) 5-Amino-6-(1-D-ribitylamino)uracil <=> 5-Amino-5-(4-hydroxybenzyl)-6-(D-ribitylimino)-5,6-dihydrouracil. 5-Amino-6-(1-D-ribitylamino)uracil + L-Tyrosine + S-Adenosyl-L-methionine <=> 5-Amino-5-(4-hydroxybenzyl)-6-(D-ribitylimino)-5,6-dihydrouracil + Iminoglycine + L-Methionine + 5'-Deoxyadenosine (R12161, EC 2.5.1.147). Catalysed by 5-amino-6-(D-ribitylamino)uracil---L-tyrosine 4-hydroxyphenyl transferase: halTADL_3053.
2) 5-Amino-5-(4-hydroxybenzyl)-6-(D-ribitylimino)-5,6-dihydrouracil <=> 7,8-Didemethyl-8-hydroxy-5-deazariboflavin. 5-Amino-5-(4-hydroxybenzyl)-6-(D-ribitylimino)-5,6-dihydrouracil + S-Adenosyl-L-methionine <=> 7,8-Didemethyl-8-hydroxy-5-deazariboflavin + Ammonia + L-Methionine + 5'-Deoxyadenosine (R12162, EC 4.3.1.32). Catalysed by 7,8-didemethyl-8-hydroxy-5-deazariboflavin synthase: halTADL_3054.
3) New starting compound: (2S)-2-Phospholactate <=> (2S)-Lactyl-2-diphospho-5'-guanosine. (2S)-2-Phospholactate + GTP <=> (2S)-Lactyl-2-diphospho-5'-guanosine + Diphosphate (R09397, EC 2.7.7.68). Catalysed by 2-phospho-L-lactate/phosphoenolpyruvate guanylyltransferase: halTADL_3055.
4) (2S)-Lactyl-2-diphospho-5'-guanosine + 7,8-Didemethyl-8-hydroxy-5-deazariboflavin <=> Coenzyme F420-0. 7,8-Didemethyl-8-hydroxy-5-deazariboflavin + (2S)-Lactyl-2-diphospho-5'-guanosine <=> Coenzyme F420-0 + GMP (R09398, EC 2.7.8.28). Catalysed by LPPG:FO 2-phospho-L-lactate transferase: halTADL_0704.
5) Coenzyme F420-0 <=> Coenzyme F420-1. Coenzyme F420-0 + GTP + L-Glutamate <=> Coenzyme F420-1 + GDP + Orthophosphate (R09399, EC 6.3.2.31). Catalysed by coenzyme F420-0:L-glutamate ligase / coenzyme F420-1:gamma-L-glutamate ligase: halTADL_0320, halTADL_1345.
6) Coenzyme F420-1 <=> Coenzyme F420. Coenzyme F420-1 + GTP + L-Glutamate <=> Coenzyme F420 + GDP + Orthophosphate (R09400, EC 6.3.2.34). Catalysed by coenzyme F420-0:L-glutamate ligase / coenzyme F420-1:gamma-L-glutamate ligase: halTADL_0320, halTADL_1345.

Reaction sequence 9:
1) D-Gluconic acid <=> 2-Dehydro-3-deoxy-D-gluconate. D-Gluconic acid <=> 2-Dehydro-3-deoxy-D-gluconate + H2O (R01538, EC 4.2.1.140). Catalysed by gluconate/galactonate dehydratase: halTADL_0374.
2) 2-Dehydro-3-deoxy-D-gluconate <=> 2-Dehydro-3-deoxy-6-phospho-D-gluconate. ATP + 2-Dehydro-3-deoxy-D-gluconate <=> ADP + 2-Dehydro-3-deoxy-6-phospho-D-gluconate (R01541, EC 2.7.1.178). Catalysed by 2-dehydro-3-deoxyglucono/galactono-kinase: halTADL_2089.
3) 2-Dehydro-3-deoxy-6-phospho-D-gluconate <=> D-Glyceraldehyde 3-phosphate + Pyruvate (R05605, EC 4.1.2.14, 4.1.2.55). Catalysed by 2-dehydro-3-deoxy-phosphogluconate/2-dehydro-3-deoxy-6-phosphogalactonate aldolase: halTADL_0882.
4) D-Glyceraldehyde 3-phosphate <=> 3-Phospho-D-glyceroyl phosphate. Reaction R01061 (halTADL_0817, halTADL_0684, halTADL_1211), as in step 2 of reaction sequence 4. Alternatively: Reaction R01063 (halTADL_0684, halTADL_1211), as in step 2 of reaction sequence 4.
5) 3-Phospho-D-glyceroyl phosphate <=> 3-Phospho-D-glycerate. Reaction R01512 (halTADL_0816), as in step 3 of reaction sequence 4.

Reaction sequence 10:
1) Lycopene <=> Dihydroisopentenyldehydrorhodopin. Dimethylallyl diphosphate + Lycopene + H2O <=> Dihydroisopentenyldehydrorhodopin + Diphosphate (R12285, EC 2.5.1.150). Catalysed by lycopene elongase/hydratase (dihydrobisanhydrobacterioruberin-forming): halTADL_0468.
2) Dihydroisopentenyldehydrorhodopin <=> Isopentenyldehydrorhodopin. Dihydroisopentenyldehydrorhodopin + Acceptor <=> Isopentenyldehydrorhodopin + Reduced acceptor (R12708, EC 1.3.99.37). Catalysed by 1-hydroxy-2-isopentenylcarotenoid 3,4-desaturase: halTADL_0469.
3) Isopentenyldehydrorhodopin <=> Dihydrobisanhydrobacterioruberin. Dimethylallyl diphosphate + Isopentenyldehydrorhodopin + H2O <=> Dihydrobisanhydrobacterioruberin + Diphosphate (R12286, EC 2.5.1.150). Catalysed by lycopene elongase/hydratase (dihydrobisanhydrobacterioruberin-forming): halTADL_0468.
4) Dihydrobisanhydrobacterioruberin <=> Bisanhydrobacterioruberin. Dihydrobisanhydrobacterioruberin + Acceptor <=> Bisanhydrobacterioruberin + Reduced acceptor (R12709, EC 1.3.99.37). Catalysed by 1-hydroxy-2-isopentenylcarotenoid 3,4-desaturase: halTADL_0469.
5) Bisanhydrobacterioruberin <=> Monoanhydrobacterioruberin. Monoanhydrobacterioruberin <=> Bisanhydrobacterioruberin + H2O (R12712, EC 4.2.1.161). Catalysed by bisanhydrobacterioruberin hydratase: halTADL_0467.
6) Monoanhydrobacterioruberin <=> Bacterioruberin. Bacterioruberin <=> Monoanhydrobacterioruberin + H2O (R12711, EC 4.2.1.161). Catalysed by bisanhydrobacterioruberin hydratase: halTADL_0467.

Reaction sequence 11:
1) UMP <=> UDP. ATP + UMP <=> ADP + UDP (R00158, EC 2.7.4.22). Catalysed by uridylate kinase: halTADL_1147.
2) UDP <=> UTP. ATP + UDP <=> ADP + UTP (R00156, EC 2.7.4.6). Catalysed by nucleoside-diphosphate kinase: halTADL_0169, halTADL_1108.
3) UTP <=> CTP. ATP + UTP + Ammonia <=> ADP + Orthophosphate + CTP (R00571, EC 6.3.4.2). Catalysed by CTP synthase: halTADL_2294. Alternatively: ATP + UTP + L-Glutamine + H2O <=> ADP + Orthophosphate + CTP + L-Glutamate (R00573, EC 6.3.4.2). Catalysed by CTP synthase: halTADL_2294.
4) CTP <=> CDP. ATP + CDP <=> ADP + CTP (R00570, EC 2.7.4.6). Catalysed by nucleoside-diphosphate kinase: halTADL_0169, halTADL_1108.

Reaction sequence 12:
1) L-Glutamate <=> LysW-L-glutamate. L-Glutamate + alpha-Aminoadipate carrier protein LysW + ATP <=> LysW-L-glutamate + ADP + Orthophosphate (R10929, EC 6.3.2.60). Catalysed by glutamate---[amino group carrier protein] ligase: halTADL_1873.
2) LysW-L-glutamate <=> LysW-L-glutamyl 5-phosphate. LysW-L-glutamate + ATP <=> LysW-L-glutamyl 5-phosphate + ADP (R10930, EC 2.7.2.19). Catalysed by [amino group carrier protein]-L-2-aminoadipate/L-glutamate 6-kinase: halTADL_1875.
3) LysW-L-glutamyl 5-phosphate <=> LysW-L-glutamate 5-semialdehyde. LysW-L-glutamyl 5-phosphate + NADPH + H+ <=> LysW-L-glutamate 5-semialdehyde + NADP+ + Orthophosphate (R10931, EC 1.2.1.106). Catalysed by [amino group carrier protein]-6-phospho-L-2-aminoadipate/5-phospho-L-glutamate reductase: halTADL_1874.
4) LysW-L-glutamate 5-semialdehyde <=> LysW-L-ornithine. LysW-L-glutamate 5-semialdehyde + L-Glutamate <=> LysW-L-ornithine + 2-Oxoglutarate (R10932, EC 2.6.1.-). Catalysed by [amino-group carrier protein]-gamma-(L-lysyl/L-ornithyl)-L-glutamate aminotransferase: halTADL_1876.
5) LysW-L-ornithine <=> L-Ornithine. LysW-L-ornithine + H2O <=> L-Ornithine + alpha-Aminoadipate carrier protein LysW (R10933, EC 3.5.1.132). Catalysed by [amino group carrier protein]-lysine/ornithine hydrolase: halTADL_1877.

Reaction sequence 13 (genes listed for only part of it):
1) D-Galactonate <=> 2-Dehydro-3-deoxy-D-galactonate. D-Galactonate <=> 2-Dehydro-3-deoxy-D-galactonate + H2O (R03033, EC 4.2.1.140, 4.2.1.6). Catalysed by galactonate dehydratase: halTADL_2659, halTADL_2668; gluconate/galactonate dehydratase: halTADL_0374.
2) 2-Dehydro-3-deoxy-D-galactonate <=> 2-Dehydro-3-deoxy-6-phospho-D-galactonate. Reaction R03387.
3) 2-Dehydro-3-deoxy-6-phospho-D-galactonate <=> D-Glyceraldehyde 3-phosphate. 2-Dehydro-3-deoxy-6-phospho-D-galactonate <=> Pyruvate + D-Glyceraldehyde 3-phosphate (R01064, EC 4.1.2.55). Catalysed by 2-dehydro-3-deoxy-phosphogluconate/2-dehydro-3-deoxy-6-phosphogalactonate aldolase: halTADL_0882.
4) D-Glyceraldehyde 3-phosphate <=> 3-Phospho-D-glyceroyl phosphate. Reaction R01061 (halTADL_0817, halTADL_0684, halTADL_1211), as in step 2 of reaction sequence 4. Alternatively: Reaction R01063 (halTADL_0684, halTADL_1211), as in step 2 of reaction sequence 4.
5) 3-Phospho-D-glyceroyl phosphate <=> 3-Phospho-D-glycerate. Reaction R01512 (halTADL_0816), as in step 3 of reaction sequence 4.

Reaction sequence 14:
1) GTP <=> (8S)-3',8-Cyclo-7,8-dihydroguanosine 5'-triphosphate. GTP + S-Adenosyl-L-methionine + Reduced acceptor <=> (8S)-3',8-Cyclo-7,8-dihydroguanosine 5'-triphosphate + 5'-Deoxyadenosine + L-Methionine + Acceptor (R09394, EC 4.1.99.22). Catalysed by GTP 3',8-cyclase: halTADL_2768.
2) (8S)-3',8-Cyclo-7,8-dihydroguanosine 5'-triphosphate <=> Precursor Z. (8S)-3',8-Cyclo-7,8-dihydroguanosine 5'-triphosphate + H2O <=> Precursor Z + Diphosphate (R11372, EC 4.6.1.17). Catalysed by cyclic pyranopterin monophosphate synthase: halTADL_2236.
3) Precursor Z <=> Molybdopterin. Precursor Z + 2 Thiocarboxy-[sulfur-carrier protein] <=> Molybdopterin + 2 Sulfur-carrier protein (R09395, EC 2.8.1.12). Catalysed by molybdopterin synthase catalytic subunit: halTADL_1148.
4) Molybdopterin <=> Adenylated molybdopterin. ATP + Molybdopterin <=> Diphosphate + Adenylated molybdopterin (R09726, EC 2.7.7.75). Catalysed by molybdopterin adenylyltransferase: halTADL_3396.
5) Adenylated molybdopterin <=> Molybdoenzyme molybdenum cofactor. Adenylated molybdopterin + Molybdate <=> Molybdoenzyme molybdenum cofactor + AMP + H2O (R09735, EC 2.10.1.1). Catalysed by molybdopterin molybdotransferase: halTADL_0722, halTADL_0723.

Reaction sequence 15:
1) IMP <=> N6-(1,2-Dicarboxyethyl)-AMP. GTP + IMP + L-Aspartate <=> GDP + Orthophosphate + N6-(1,2-Dicarboxyethyl)-AMP (R01135, EC 6.3.4.4). Catalysed by adenylosuccinate synthase: halTADL_3004.
2) N6-(1,2-Dicarboxyethyl)-AMP <=> AMP. N6-(1,2-Dicarboxyethyl)-AMP <=> Fumarate + AMP (R01083, EC 4.3.2.2). Catalysed by adenylosuccinate lyase: halTADL_0572.
3) AMP <=> ADP. ATP + AMP <=> 2 ADP (R00127, EC 2.7.4.3). Catalysed by adenylate kinase: halTADL_2929; adenylate kinase: halTADL_2535.
4) ADP <=> ATP. ATP + NDP <=> ADP + Nucleoside triphosphate (R00331, EC 2.7.4.6). Catalysed by nucleoside-diphosphate kinase: halTADL_0169, halTADL_1108.

Reaction sequence 16:
1) Pyruvate <=> (R)-2-Methylmalate. Acetyl-CoA + Pyruvate + H2O <=> (R)-2-Methylmalate + CoA (R07399, EC 2.3.3.21). Catalysed by (R)-citramalate synthase: halTADL_1156.
2) (R)-2-Methylmalate <=> 2-Methylmaleate. (R)-2-Methylmalate <=> 2-Methylmaleate + H2O (R03896, EC 4.2.1.35). Catalysed by 3-isopropylmalate/(R)-2-methylmalate dehydratase large subunit: halTADL_0364; 3-isopropylmalate/(R)-2-methylmalate dehydratase small subunit: halTADL_0365.
3) 2-Methylmaleate <=> D-erythro-3-Methylmalate. 2-Methylmaleate + H2O <=> D-erythro-3-Methylmalate (R03898, EC 4.2.1.35). Catalysed by 3-isopropylmalate/(R)-2-methylmalate dehydratase large subunit: halTADL_0364; 3-isopropylmalate/(R)-2-methylmalate dehydratase small subunit: halTADL_0365.
4) D-erythro-3-Methylmalate <=> 2-Oxobutanoate. 2-Oxobutanoate + CO2 + NADH + H+ <=> D-erythro-3-Methylmalate + NAD+ (R00994, EC 1.1.1.85). Catalysed by 3-isopropylmalate dehydrogenase: halTADL_0366.

Reaction sequence 17:
1) Glycine + Lipoylprotein <=> [Protein]-S8-aminomethyldihydrolipoyllysine + CO2 (R03425, EC 1.4.4.2). Catalysed by glycine cleavage system P protein (glycine dehydrogenase) subunit 1: halTADL_2964; glycine cleavage system P protein (glycine dehydrogenase) subunit 2: halTADL_2963.
2) [Protein]-S8-aminomethyldihydrolipoyllysine + Tetrahydrofolate <=> Dihydrolipoylprotein + 5,10-Methylenetetrahydrofolate + Ammonia (R04125, EC 2.1.2.10). Catalysed by glycine cleavage system T protein (aminomethyltransferase): halTADL_2309, halTADL_2966.
3) Dihydrolipoylprotein <=> Lipoylprotein. Dihydrolipoylprotein + NAD+ <=> Lipoylprotein + NADH + H+ (R03815, EC 1.8.1.4). Catalysed by dihydrolipoyl dehydrogenase: halTADL_0430, halTADL_2144.
4) From the substrate of step 2: Glycine + Tetrahydrofolate <=> Ammonia + 5,10-Methylenetetrahydrofolate. Glycine + Tetrahydrofolate + NAD+ <=> 5,10-Methylenetetrahydrofolate + Ammonia + CO2 + NADH + H+ (R01221, EC 1.4.1.27). Catalysed by glycine cleavage system P protein (glycine dehydrogenase) subunit 1: halTADL_2964; glycine cleavage system P protein (glycine dehydrogenase) subunit 2: halTADL_2963; dihydrolipoyl dehydrogenase: halTADL_0430, halTADL_2144; glycine cleavage system T protein (aminomethyltransferase): halTADL_2309, halTADL_2966; glycine cleavage system H protein: halTADL_2965.

Reaction sequence 18:
1) 3-Methyl-2-oxobutanoic acid + Acetyl-CoA <=> alpha-Isopropylmalate. alpha-Isopropylmalate + CoA <=> Acetyl-CoA + 3-Methyl-2-oxobutanoic acid + H2O (R01213, EC 2.3.3.13). Catalysed by 2-isopropylmalate synthase: halTADL_0359.
2) alpha-Isopropylmalate => (2R,3S)-3-Isopropylmalate. alpha-Isopropylmalate <=> 2-Isopropylmaleate + H2O (R03968, EC 4.2.1.33). Catalysed by 3-isopropylmalate/(R)-2-methylmalate dehydratase large subunit: halTADL_0364; 3-isopropylmalate/(R)-2-methylmalate dehydratase small subunit: halTADL_0365. Then: (2R,3S)-3-Isopropylmalate <=> 2-Isopropylmaleate + H2O (R04001, EC 4.2.1.33). Catalysed by 3-isopropylmalate/(R)-2-methylmalate dehydratase large subunit: halTADL_0364; 3-isopropylmalate/(R)-2-methylmalate dehydratase small subunit: halTADL_0365.
3) (2R,3S)-3-Isopropylmalate <=> 4-Methyl-2-oxopentanoate. (2R,3S)-3-Isopropylmalate + NAD+ <=> (2S)-2-Isopropyl-3-oxosuccinate + NADH + H+ (R04426, EC 1.1.1.85). Catalysed by 3-isopropylmalate dehydrogenase: halTADL_0366. Then: 4-Methyl-2-oxopentanoate + CO2 <=> (2S)-2-Isopropyl-3-oxosuccinate (R01652). Non-enzymatic.

Reaction sequence 19:
1) D-Fructose 6-phosphate <=> D-Glucosamine 6-phosphate. L-Glutamine + D-Fructose 6-phosphate <=> L-Glutamate + D-Glucosamine 6-phosphate (R00768, EC 2.6.1.16). Catalysed by glutamine---fructose-6-phosphate transaminase (isomerizing): halTADL_2395, halTADL_2481.
2) D-Glucosamine 6-phosphate <=> alpha-D-Glucosamine 1-phosphate. alpha-D-Glucosamine 1-phosphate <=> D-Glucosamine 6-phosphate (R02060, EC 5.4.2.10). Catalysed by phosphoglucosamine mutase: halTADL_2482, halTADL_3352.
3) alpha-D-Glucosamine 1-phosphate <=> N-Acetyl-alpha-D-glucosamine 1-phosphate. Acetyl-CoA + alpha-D-Glucosamine 1-phosphate <=> CoA + N-Acetyl-alpha-D-glucosamine 1-phosphate (R05332, EC 2.3.1.157). Catalysed by UDP-N-acetylglucosamine diphosphorylase / glucose-1-phosphate thymidylyltransferase / UDP-N-acetylgalactosamine diphosphorylase / glucosamine-1-phosphate N-acetyltransferase / galactosamine-1-phosphate N-acetyltransferase: halTADL_3349.
4) N-Acetyl-alpha-D-glucosamine 1-phosphate <=> UDP-N-acetyl-alpha-D-glucosamine. UTP + N-Acetyl-alpha-D-glucosamine 1-phosphate <=> Diphosphate + UDP-N-acetyl-alpha-D-glucosamine (R00416, EC 2.7.7.23). Catalysed by UDP-N-acetylglucosamine diphosphorylase / glucose-1-phosphate thymidylyltransferase / UDP-N-acetylgalactosamine diphosphorylase / glucosamine-1-phosphate N-acetyltransferase / galactosamine-1-phosphate N-acetyltransferase: halTADL_3349.

Reaction sequence 20:
1) 5-(2-Hydroxyethyl)-4-methylthiazole <=> 4-Methyl-5-(2-phosphooxyethyl)thiazole. ATP + 5-(2-Hydroxyethyl)-4-methylthiazole <=> ADP + 4-Methyl-5-(2-phosphooxyethyl)thiazole (R04448, EC 2.7.1.50). Catalysed by hydroxyethylthiazole kinase: halTADL_0472.
2) New starting compound: 4-Amino-5-hydroxymethyl-2-methylpyrimidine <=> 4-Amino-2-methyl-5-(phosphooxymethyl)pyrimidine. ATP + 4-Amino-5-hydroxymethyl-2-methylpyrimidine <=> ADP + 4-Amino-2-methyl-5-(phosphooxymethyl)pyrimidine (R03471, EC 2.7.1.49). Catalysed by hydroxymethylpyrimidine kinase / phosphomethylpyrimidine kinase / thiamine-phosphate diphosphorylase: halTADL_2323.
3) 4-Amino-2-methyl-5-(phosphooxymethyl)pyrimidine <=> 4-Amino-5-hydroxymethyl-2-methylpyrimidine diphosphate. ATP + 4-Amino-2-methyl-5-(phosphooxymethyl)pyrimidine <=> ADP + 4-Amino-5-hydroxymethyl-2-methylpyrimidine diphosphate (R04509, EC 2.7.4.7). Catalysed by hydroxymethylpyrimidine kinase / phosphomethylpyrimidine kinase / thiamine-phosphate diphosphorylase: halTADL_2323.
4) 4-Amino-5-hydroxymethyl-2-methylpyrimidine diphosphate + 4-Methyl-5-(2-phosphooxyethyl)thiazole <=> Thiamin monophosphate. 4-Amino-5-hydroxymethyl-2-methylpyrimidine diphosphate + 4-Methyl-5-(2-phosphooxyethyl)thiazole <=> Diphosphate + Thiamin monophosphate (R03223, EC 2.5.1.3). Catalysed by thiamine-phosphate pyrophosphorylase: halTADL_0473; hydroxymethylpyrimidine kinase / phosphomethylpyrimidine kinase / thiamine-phosphate diphosphorylase: halTADL_2323.

Reaction sequence 21:
1) Dimethylallyl diphosphate + Isopentenyl diphosphate <=> Geranyl diphosphate. Dimethylallyl diphosphate + Isopentenyl diphosphate <=> Diphosphate + Geranyl diphosphate (R01658, EC 2.5.1.1). Catalysed by geranylgeranyl diphosphate synthase, type I: halTADL_2106, halTADL_2983.
2) Geranyl diphosphate + Isopentenyl diphosphate <=> trans,trans-Farnesyl diphosphate. Geranyl diphosphate + Isopentenyl diphosphate <=> Diphosphate + trans,trans-Farnesyl diphosphate (R02003, EC 2.5.1.10). Catalysed by geranylgeranyl diphosphate synthase, type I: halTADL_2106, halTADL_2983.

Name of this pathway: Metabolic pathways - Halohasta litchfieldiae
KEGG pathway hae01100
Class: Pathway map
